One subsystem of AGORA2 Clostridioides difficile 002 P50 2011, a genome-scale metabolic model of Clostridioides difficile 002 P50 2011, version 2.01: 15 reactions and 19 genes.

- ATP + 5-Phospho-alpha-D-ribose 1-diphosphate → Diphosphate + 1-(5-Phosphoribosyl)-ATP in the cytosol. ATP phosphoribosyltransferase (EC 2.4.2.17), encoded by 997827.4.2820_2.peg.
- H2O + 1-(5-Phosphoribosyl)-ATP → H+ + Diphosphate + 1-(5-Phosphoribosyl)-AMP in the cytosol. phosphoribosyl-ATP pyrophosphatase (EC 3.6.1.31), encoded by 997827.4.2827_5_4.peg.
- H2O + 1-(5-Phosphoribosyl)-AMP → 1-(5-Phosphoribosyl)-5-[(5-phosphoribosylamino)methylideneamino]imidazole-4-carboxamide in the cytosol. phosphoribosyl-AMP cyclohydrolase (EC 3.5.4.19), encoded by 997827.4.2827_5_4.peg.
- 1-(5-Phosphoribosyl)-5-[(5-phosphoribosylamino)methylideneamino]imidazole-4-carboxamide ⇌ 5-[(5-phospho-1-deoxyribulos-1-ylamino)methylideneamino]-1-(5-phosphoribosyl)imidazole-4-carboxamide in the cytosol. 1-(5-phosphoribosyl)-5-[(5-phosphoribosylamino)methylideneamino)imidazole-4-carboxamide isomerase (EC 5.3.1.16), encoded by 997827.4.2825_6.peg.
- L-glutamine + 5-[(5-phospho-1-deoxyribulos-1-ylamino)methylideneamino]-1-(5-phosphoribosyl)imidazole-4-carboxamide → 5-Amino-1-(5-Phospho-D-ribosyl)imidazole-4-carboxamide + D-erythro-1-(Imidazol-4-yl)glycerol 3-phosphate + L-glutamate + H+ in the cytosol. Imidazole-glycerol-3-phosphate synthase (EC 2.4.2.-), encoded by 997827.4.2824_7.peg.
- D-erythro-1-(Imidazol-4-yl)glycerol 3-phosphate → H2O + 3-(Imidazol-4-yl)-2-oxopropyl phosphate in the cytosol. imidazoleglycerol-phosphate dehydratase (EC 4.2.1.19), encoded by 997827.4.2823_8.peg.
- 2-Oxoglutarate + L-Histidinol phosphate ⇌ L-glutamate + 3-(Imidazol-4-yl)-2-oxopropyl phosphate in the cytosol. Histidinol-phosphate aminotransferase (EC 2.6.1.9), encoded by 997827.4.2822_9.peg or 997827.4.3665_9.peg.
- N-Formimidoyl-L-glutamate + H2O + H+ → Formamide + L-glutamate in the cytosol. formimidoylglutamase (EC 3.5.3.8), encoded by HMPREF1122_RS17760 or HMPREF1122_RS10715.
- H2O + L-Histidinol phosphate → L-Histidinol + phosphate in the cytosol. histidinol-phosphatase (EC 3.1.3.15), encoded by 997827.4.1682_11.peg or 997827.4.2051_11.peg or 997827.4.3343_11.peg.
- H2O + L-Histidinol + 2 NAD+ → 3 H+ + L-histidine + 2 NADH in the cytosol. histidinol dehydrogenase (EC 1.1.1.23), encoded by 997827.4.2982_15.peg.
- L-histidine → Ammonium + Urocanate in the cytosol. Histidase (EC 4.3.1.3), encoded by WP_003428685.1.
- L-Histidinol + NAD+ ⇌ H+ + L-Histidinal + NADH in the cytosol. L-histidinol:NAD+ oxidoreductase, encoded by (HMPREF1122_RS03850 or WP_003429995.1) or (WP_003429995.1 or HMPREF1122_RS03850).
- H2O + L-Histidinal + NAD+ → 2 H+ + L-histidine + NADH in the cytosol. L-histidinal:NAD+ oxidoreductase, encoded by (HMPREF1122_RS03850 or WP_003429995.1) or (WP_003429995.1 or HMPREF1122_RS03850).
- H2O + imidazole-4-acetaldehyde + NAD+ → 2 H+ + imidazol-4-ylacetate + NADH in the cytosol. Imidazole Acetaldeyde Dehydrogenase (EC 1.2.1.3), encoded by HMPREF1122_RS02205 or WP_003430481.1.
- H2O + N-Formyl-L-aspartate ⇌ L-aspartate + Formate in the cytosol. N-Formyl-L-aspartate amidohydrolase, encoded by HMPREF1122_RS06030.

Genes: 997827.4.2820_2.peg, HMPREF1122_RS17760, HMPREF1122_RS10715, WP_003428685.1, 997827.4.2982_15.peg, HMPREF1122_RS03850, WP_003429995.1, 997827.4.1682_11.peg, 997827.4.2051_11.peg, 997827.4.3343_11.peg, 997827.4.2822_9.peg, 997827.4.3665_9.peg, 997827.4.2824_7.peg, 997827.4.2823_8.peg, HMPREF1122_RS02205, WP_003430481.1, HMPREF1122_RS06030, 997827.4.2827_5_4.peg, 997827.4.2825_6.peg

Subsystem: Histidine metabolism